Pyrimidine catabolism in Streptococcus pneumoniae GA06083
Subsystem of AGORA2 Streptococcus pneumoniae GA06083, a genome-scale metabolic model of Streptococcus pneumoniae GA06083, version 2.01. It holds 7 reactions and 7 genes.

- dCMP + H2O + H+ <=> dUMP + Ammonium in the cytosol. DCMP Deaminase (EC 3.5.4.12), encoded by CN69_RS06500.
- Deoxycytidine + H2O + H+ => Deoxyuridine + Ammonium in the cytosol. Deoxycytidine Deaminase (EC 3.5.4.5), encoded by CN69_RS06940.
- (S)-dihydroorotate + NAD+ => H+ + NADH + Orotate in the cytosol. NAD dependent dihydoorotic acid dehydrogenase, encoded by 760750.3.907_10.peg or 760750.3.908_11.peg.
- dUTP + H2O => dUMP + H+ + Diphosphate in the cytosol. DUTP Diphosphatase (EC 3.6.1.-, 3.6.1.23, 3.6.1.9), encoded by CN69_RS03425.
- Cytidine + H2O + H+ => Ammonium + Uridine in the cytosol. Cytidine Deaminase (EC 3.5.4.5), encoded by CN69_RS06940.
- phosphate + Uridine <=> alpha-D-Ribose 1-phosphate + uracil in the cytosol. Pyrimidine-Nucleoside Phosphorylase (Uracil) (EC 2.4.2.2, 2.4.2.3), encoded by CN69_RS06930 or CN69_RS03690.
- cytosine + alpha-D-Ribose 1-phosphate <=> Cytidine + phosphate in the cytosol. pyrimidine nucleoside phosphorylase cytosine (EC 2.4.2.2), encoded by CN69_RS06930.